Terpenoid backbone biosynthesis in Streptococcus pneumoniae PCS8106
Subsystem of AGORA2 Streptococcus pneumoniae PCS8106, a genome-scale metabolic model of Streptococcus pneumoniae PCS8106, version 2.01. It holds 9 reactions and 1 gene.

1. 1-deoxy-D-xylulose 5-phosphate synthase (DXPS), EC 4.1.3.37
   Glyceraldehyde 3-phosphate + H+ + Pyruvate => CO2 + 1-deoxy-D-xylulose 5-phosphate  (cytosol)

2. 1-deoxy-D-xylulose reductoisomerase (DXPRIi), EC 1.1.1.267
   1-deoxy-D-xylulose 5-phosphate + H+ + NADPH => 2-C-methyl-D-erythritol 4-phosphate + NADP+  (cytosol)

3. 2-C-methyl-D-erythritol 4-phosphate cytidylyltransferase (MEPCT), EC 2.7.7.60
   2-C-methyl-D-erythritol 4-phosphate + CTP + H+ => 4-(cytidine 5-diphospho)-2-C-methyl-D-erythritol + Diphosphate  (cytosol)
   Genes: PCS8106_RS05305

4. 4-(cytidine 5-diphospho)-2-C-methyl-D-erythritol kinase (CDPMEK), EC 2.7.1.148
   4-(cytidine 5-diphospho)-2-C-methyl-D-erythritol + ATP => 2-phospho-4-(cytidine 5-diphospho)-2-C-methyl-D-erythritol + ADP + H+  (cytosol)

5. 2-C-methyl-D-erythritol 2,4-cyclodiphosphate synthase (MECDPS), EC 4.6.1.12
   2-phospho-4-(cytidine 5-diphospho)-2-C-methyl-D-erythritol => 2-C-methyl-D-erythritol 2,4-cyclodiphosphate + CMP  (cytosol)

6. 2C-methyl-D-erythritol 2,4 cyclodiphosphate dehydratase (MECDPDH2), EC 1.17.7.1
   2-C-methyl-D-erythritol 2,4-cyclodiphosphate + NADH => 1-hydroxy-2-methyl-2-(E)-butenyl 4-diphosphate + H2O + NAD+  (cytosol)

7. 1-hydroxy-2-methyl-2-(E)-butenyl 4-diphosphate reductase (dmpp) (DMPPS), EC 1.17.1.2
   1-hydroxy-2-methyl-2-(E)-butenyl 4-diphosphate + H+ + NADH => Dimethylallyl diphosphate + H2O + NAD+  (cytosol)

8. prenyl transferase (PREN), EC 2.5.1.30
   Farnesyl diphosphate + 4 Isopentenyl diphosphate => all-trans-Heptaprenyl diphosphate + 4 Diphosphate  (cytosol)

9. all-trans-Heptaprenyltransferase (HETT), EC 2.5.1.90
   all-trans-Heptaprenyl diphosphate + Isopentenyl diphosphate => all-trans-Octaprenyl diphosphate + Diphosphate  (cytosol)